S-adenosyl-L-methionine salvage I in Isoalcanivorax pacificus
Subsystem of Alcanivorax-pacificus (paromita98/RECONSTRUCTION-OF-GENOME-SCALE-METABOLIC-MODEL), a genome-scale metabolic model of Isoalcanivorax pacificus. It holds 4 reactions and 3 genes.

1. 5-Methyltetrahydropteroyltri-L-glutamate:L-homocysteine S-methyltransferase (rxn03052_c0), EC 2.1.1.14
   Homocysteine + 5-Methyltetrahydropteroyltri-L-glutamate -> L-Methionine + Tetrahydropteroyltri-L-glutamate  (cytosol)
   Genes: NZ_CP004387_1_1457888_1455609

2. ATP:L-methionine S-adenosyltransferase (rxn00126_c0), EC 2.5.1.6, 2.4.2.13
   H2O + ATP + L-Methionine -> PPi + Phosphate + H+ + S-Adenosyl-L-methionine  (cytosol)
   Genes: NZ_CP004387_1_159737_158616

3. 5-methyltetrahydropteroyltri-L-glutamate:L-selenohomocysteine Se-methyltransferase (rxn16206_c0), EC 2.1.1.14
   5-Methyltetrahydropteroyltri-L-glutamate + Selenohomocysteine <-> Tetrahydropteroyltri-L-glutamate + Selenomethionine  (cytosol)
   Genes: NZ_CP004387_1_1457888_1455609 or NZ_CP004387_1_2038803_2035222

4. ATP:L-selenomethione S-adenosyltransferase (rxn03264_c0), EC 2.5.1.6, 2.4.2.13
   H2O + ATP + Selenomethionine -> PPi + Phosphate + H+ + Se-Adenosylselenomethionine  (cytosol)
   Genes: NZ_CP004387_1_159737_158616